Pathway: Histidine metabolism - Lacticaseibacillus paracasei BD-II
KEGG pathway lcs00340
Organism: Lacticaseibacillus paracasei BD-II (Prokaryotes > Bacteria > Bacilli > Lacticaseibacillus)
Projected from a reference pathway through KEGG orthologs, so not all of it need apply to this organism.
Class: Metabolism > Amino acid metabolism

Histidine biosynthesis, PRPP => histidine (module M00026, partly present)
1. 5-Phospho-alpha-D-ribose 1-diphosphate <=> 1-(5-Phospho-D-ribosyl)-ATP. 1-(5-Phospho-D-ribosyl)-ATP + Diphosphate <=> ATP + 5-Phospho-alpha-D-ribose 1-diphosphate (R01071, EC 2.4.2.17). Catalysed by ATP phosphoribosyltransferase: LCBD_1637; ATP phosphoribosyltransferase regulatory subunit: LCBD_1638.
2. 1-(5-Phospho-D-ribosyl)-ATP => Phosphoribosyl-AMP. 1-(5-Phospho-D-ribosyl)-ATP + H2O <=> Phosphoribosyl-AMP + Diphosphate (R04035, EC 3.6.1.31). Catalysed by phosphoribosyl-ATP pyrophosphohydrolase: LCBD_1630.
3. Phosphoribosyl-AMP => 5-(5-Phospho-D-ribosylaminoformimino)-1-(5-phosphoribosyl)-imidazole-4-carboxamide. Phosphoribosyl-AMP + H2O <=> 5-(5-Phospho-D-ribosylaminoformimino)-1-(5-phosphoribosyl)-imidazole-4-carboxamide (R04037, EC 3.5.4.19). Catalysed by phosphoribosyl-AMP cyclohydrolase: LCBD_1631.
4. 5-(5-Phospho-D-ribosylaminoformimino)-1-(5-phosphoribosyl)-imidazole-4-carboxamide <=> N-(5'-Phospho-D-1'-ribulosylformimino)-5-amino-1-(5''-phospho-D-ribosyl)-4-imidazolecarboxamide (R04640, EC 5.3.1.16). Catalysed by phosphoribosylformimino-5-aminoimidazole carboxamide ribotide isomerase: LCBD_1633.
5. N-(5'-Phospho-D-1'-ribulosylformimino)-5-amino-1-(5''-phospho-D-ribosyl)-4-imidazolecarboxamide => D-erythro-1-(Imidazol-4-yl)glycerol 3-phosphate. N-(5'-Phospho-D-1'-ribulosylformimino)-5-amino-1-(5''-phospho-D-ribosyl)-4-imidazolecarboxamide + L-Glutamine <=> D-erythro-1-(Imidazol-4-yl)glycerol 3-phosphate + 1-(5'-Phosphoribosyl)-5-amino-4-imidazolecarboxamide + L-Glutamate (R04558, EC 4.3.2.10). Catalysed by imidazole glycerol-phosphate synthase subunit HisF: LCBD_1632; imidazole glycerol-phosphate synthase subunit HisH: LCBD_1634.
6. D-erythro-1-(Imidazol-4-yl)glycerol 3-phosphate => 3-(Imidazol-4-yl)-2-oxopropyl phosphate. D-erythro-1-(Imidazol-4-yl)glycerol 3-phosphate <=> 3-(Imidazol-4-yl)-2-oxopropyl phosphate + H2O (R03457, EC 4.2.1.19). Catalysed by imidazoleglycerol-phosphate dehydratase: LCBD_1635.
7. 3-(Imidazol-4-yl)-2-oxopropyl phosphate <=> L-Histidinol phosphate. L-Histidinol phosphate + 2-Oxoglutarate <=> 3-(Imidazol-4-yl)-2-oxopropyl phosphate + L-Glutamate (R03243, EC 2.6.1.9). Catalysed by histidinol-phosphate aminotransferase: LCBD_1629, LCBD_1639.
8. L-Histidinol phosphate => L-Histidinol. L-Histidinol phosphate + H2O <=> L-Histidinol + Orthophosphate (R03013, EC 3.1.3.15). Catalysed by histidinol-phosphatase (PHP family): LCBD_1404.
9. L-Histidinol => L-Histidinal. Reaction R03012. No gene is listed for this step.
10. L-Histidinal => L-Histidine. Reaction R01163. No gene is listed for this step.
